A KEGG organism pathway
Organism: Streptomyces rimosus (Prokaryotes > Bacteria > Actinomycetota > Streptomyces)
Genes are placed on KEGG's reference pathway by orthology. The organism may not use every step.
Only part of this genome's gene assignments is listed here.

[Reaction sequence 1]
Step 1: Pyruvate => (S)-2-Acetolactate. (S)-2-Acetolactate + CO2 <=> 2 Pyruvate (R00226, EC 2.2.1.6). Catalysed by acetolactate synthase I/II/III large subunit: CP984_04495, CP984_11560; acetolactate synthase I/III small subunit: ilvN (CP984_11555).
Step 2: (S)-2-Acetolactate <=> 3-Hydroxy-3-methyl-2-oxobutanoic acid (R05071, EC 1.1.1.86). Catalysed by ketol-acid reductoisomerase: ilvC (CP984_11550).
Step 3: 3-Hydroxy-3-methyl-2-oxobutanoic acid => (R)-2,3-Dihydroxy-3-methylbutanoate. (R)-2,3-Dihydroxy-3-methylbutanoate + NADP+ <=> 3-Hydroxy-3-methyl-2-oxobutanoic acid + NADPH + H+ (R04440, EC 1.1.1.86). Catalysed by ketol-acid reductoisomerase: ilvC.
  Alternative to steps 2-3: (S)-2-Acetolactate => (R)-2,3-Dihydroxy-3-methylbutanoate. (R)-2,3-Dihydroxy-3-methylbutanoate + NADP+ <=> (S)-2-Acetolactate + NADPH + H+ (R04439, EC 1.1.1.86). Catalysed by ketol-acid reductoisomerase: ilvC.
Step 4: (R)-2,3-Dihydroxy-3-methylbutanoate => 3-Methyl-2-oxobutanoic acid. (R)-2,3-Dihydroxy-3-methylbutanoate <=> 3-Methyl-2-oxobutanoic acid + H2O (R04441, EC 4.2.1.9). Catalysed by dihydroxy-acid dehydratase: CP984_16935.
Step 5: 3-Methyl-2-oxobutanoic acid <=> L-Valine. L-Valine + 2-Oxoglutarate <=> 3-Methyl-2-oxobutanoic acid + L-Glutamate (R01214, EC 2.6.1.42). Catalysed by branched-chain amino acid aminotransferase: CP984_11500, CP984_33935.
Step 6: New starting compound: 2-Oxobutanoate => (S)-2-Aceto-2-hydroxybutanoate. Pyruvate + 2-Oxobutanoate <=> (S)-2-Aceto-2-hydroxybutanoate + CO2 (R08648, EC 2.2.1.6). Catalysed by acetolactate synthase I/II/III large subunit: CP984_04495, CP984_11560; acetolactate synthase I/III small subunit: ilvN.
Step 7: (S)-2-Aceto-2-hydroxybutanoate <=> (R)-3-Hydroxy-3-methyl-2-oxopentanoate (R05069, EC 1.1.1.86). Catalysed by ketol-acid reductoisomerase: ilvC.
Step 8: (R)-3-Hydroxy-3-methyl-2-oxopentanoate => (R)-2,3-Dihydroxy-3-methylpentanoate. (R)-2,3-Dihydroxy-3-methylpentanoate + NADP+ <=> (R)-3-Hydroxy-3-methyl-2-oxopentanoate + NADPH + H+ (R05068, EC 1.1.1.86). Catalysed by ketol-acid reductoisomerase: ilvC.
Step 9: (R)-2,3-Dihydroxy-3-methylpentanoate => (S)-3-Methyl-2-oxopentanoic acid. (R)-2,3-Dihydroxy-3-methylpentanoate <=> (S)-3-Methyl-2-oxopentanoic acid + H2O (R05070, EC 4.2.1.9). Catalysed by dihydroxy-acid dehydratase: CP984_16935.
Step 10: (S)-3-Methyl-2-oxopentanoic acid <=> L-Isoleucine. L-Isoleucine + 2-Oxoglutarate <=> (S)-3-Methyl-2-oxopentanoic acid + L-Glutamate (R02199, EC 2.6.1.42). Catalysed by branched-chain amino acid aminotransferase: CP984_11500, CP984_33935.

[Reaction sequence 2]
Step 1: L-Aspartate => 4-Phospho-L-aspartate. ATP + L-Aspartate <=> ADP + 4-Phospho-L-aspartate (R00480, EC 2.7.2.4). Catalysed by aspartate kinase: CP984_18075, CP984_38275.
Step 2: 4-Phospho-L-aspartate => L-Aspartate 4-semialdehyde. L-Aspartate 4-semialdehyde + Orthophosphate + NADP+ <=> 4-Phospho-L-aspartate + NADPH + H+ (R02291, EC 1.2.1.11). Catalysed by aspartate-semialdehyde dehydrogenase: CP984_18070, CP984_26830, CP984_38270.
Step 3: L-Aspartate 4-semialdehyde => (2S,4S)-4-Hydroxy-2,3,4,5-tetrahydrodipicolinate. L-Aspartate 4-semialdehyde + Pyruvate <=> (2S,4S)-4-Hydroxy-2,3,4,5-tetrahydrodipicolinate + H2O (R10147, EC 4.3.3.7). Catalysed by 4-hydroxy-tetrahydrodipicolinate synthase: CP984_00725, CP984_05975, dapA (CP984_10430), dapA (CP984_31480).
Step 4: (2S,4S)-4-Hydroxy-2,3,4,5-tetrahydrodipicolinate => 2,3,4,5-Tetrahydrodipicolinate. 2,3,4,5-Tetrahydrodipicolinate + NAD+ + H2O <=> (2S,4S)-4-Hydroxy-2,3,4,5-tetrahydrodipicolinate + NADH + H+ (R04198, EC 1.17.1.8). Catalysed by 4-hydroxy-tetrahydrodipicolinate reductase: CP984_10455. Alternatively: 2,3,4,5-Tetrahydrodipicolinate + NADP+ + H2O <=> (2S,4S)-4-Hydroxy-2,3,4,5-tetrahydrodipicolinate + NADPH + H+ (R04199, EC 1.17.1.8). Catalysed by 4-hydroxy-tetrahydrodipicolinate reductase: CP984_10455.
Step 5: 2,3,4,5-Tetrahydrodipicolinate => N-Succinyl-2-L-amino-6-oxoheptanedioate. Succinyl-CoA + 2,3,4,5-Tetrahydrodipicolinate + H2O <=> CoA + N-Succinyl-2-L-amino-6-oxoheptanedioate (R04365, EC 2.3.1.117). Catalysed by 2,3,4,5-tetrahydropyridine-2,6-dicarboxylate N-succinyltransferase: dapD (CP984_31465).
Step 6: N-Succinyl-2-L-amino-6-oxoheptanedioate => N-Succinyl-LL-2,6-diaminoheptanedioate. N-Succinyl-LL-2,6-diaminoheptanedioate + 2-Oxoglutarate <=> N-Succinyl-2-L-amino-6-oxoheptanedioate + L-Glutamate (R04475, EC 2.6.1.17). Catalysed by acetylornithine/N-succinyldiaminopimelate aminotransferase: CP984_33715; N-succinyldiaminopimelate aminotransferase: dapC (CP984_20705).
Step 7: N-Succinyl-LL-2,6-diaminoheptanedioate => LL-2,6-Diaminoheptanedioate. N-Succinyl-LL-2,6-diaminoheptanedioate + H2O <=> Succinate + LL-2,6-Diaminoheptanedioate (R02734, EC 3.5.1.18). Catalysed by succinyl-diaminopimelate desuccinylase: CP984_13750, CP984_36065.
Step 8: LL-2,6-Diaminoheptanedioate <=> meso-2,6-Diaminoheptanedioate (R02735, EC 5.1.1.7). Catalysed by diaminopimelate epimerase: CP984_10165.
Step 9: meso-2,6-Diaminoheptanedioate => L-Lysine. meso-2,6-Diaminoheptanedioate <=> L-Lysine + CO2 (R00451, EC 4.1.1.20). Catalysed by diaminopimelate decarboxylase: lysA (CP984_12580), lysA (CP984_19135), CP984_20435, CP984_24675, CP984_32520, CP984_36185.

[Reaction sequence 3]
Step 1: 5-Phospho-alpha-D-ribose 1-diphosphate => 1-(5-Phospho-D-ribosyl)-ATP. 1-(5-Phospho-D-ribosyl)-ATP + Diphosphate <=> ATP + 5-Phospho-alpha-D-ribose 1-diphosphate (R01071, EC 2.4.2.17). Catalysed by ATP phosphoribosyltransferase: CP984_34490.
Step 2: 1-(5-Phospho-D-ribosyl)-ATP => Phosphoribosyl-AMP. 1-(5-Phospho-D-ribosyl)-ATP + H2O <=> Phosphoribosyl-AMP + Diphosphate (R04035, EC 3.6.1.31). Catalysed by phosphoribosyl-ATP pyrophosphohydrolase: CP984_34485.
Step 3: Phosphoribosyl-AMP => 5-(5-Phospho-D-ribosylaminoformimino)-1-(5-phosphoribosyl)-imidazole-4-carboxamide. Phosphoribosyl-AMP + H2O <=> 5-(5-Phospho-D-ribosylaminoformimino)-1-(5-phosphoribosyl)-imidazole-4-carboxamide (R04037, EC 3.5.4.19). Catalysed by phosphoribosyl-AMP cyclohydrolase: hisI (CP984_30725).
Step 4: 5-(5-Phospho-D-ribosylaminoformimino)-1-(5-phosphoribosyl)-imidazole-4-carboxamide <=> N-(5'-Phospho-D-1'-ribulosylformimino)-5-amino-1-(5''-phospho-D-ribosyl)-4-imidazolecarboxamide (R04640, EC 5.3.1.16). Catalysed by phosphoribosyl isomerase A: priA (CP984_30655).
Step 5: N-(5'-Phospho-D-1'-ribulosylformimino)-5-amino-1-(5''-phospho-D-ribosyl)-4-imidazolecarboxamide => D-erythro-1-(Imidazol-4-yl)glycerol 3-phosphate. N-(5'-Phospho-D-1'-ribulosylformimino)-5-amino-1-(5''-phospho-D-ribosyl)-4-imidazolecarboxamide + L-Glutamine <=> D-erythro-1-(Imidazol-4-yl)glycerol 3-phosphate + 1-(5'-Phosphoribosyl)-5-amino-4-imidazolecarboxamide + L-Glutamate (R04558, EC 4.3.2.10). Catalysed by imidazole glycerol-phosphate synthase subunit HisF: hisF (CP984_30665); imidazole glycerol-phosphate synthase subunit HisH: hisH (CP984_30650).
Step 6: D-erythro-1-(Imidazol-4-yl)glycerol 3-phosphate => 3-(Imidazol-4-yl)-2-oxopropyl phosphate. D-erythro-1-(Imidazol-4-yl)glycerol 3-phosphate <=> 3-(Imidazol-4-yl)-2-oxopropyl phosphate + H2O (R03457, EC 4.2.1.19). Catalysed by imidazoleglycerol-phosphate dehydratase: hisB (CP984_30645).
Step 7: 3-(Imidazol-4-yl)-2-oxopropyl phosphate => L-Histidinol phosphate. L-Histidinol phosphate + 2-Oxoglutarate <=> 3-(Imidazol-4-yl)-2-oxopropyl phosphate + L-Glutamate (R03243, EC 2.6.1.9). Catalysed by histidinol-phosphate aminotransferase: hisC (CP984_19295), CP984_30640, CP984_31665.
Step 8: L-Histidinol phosphate => L-Histidinol. L-Histidinol phosphate + H2O <=> L-Histidinol + Orthophosphate (R03013, EC 3.1.3.15). Catalysed by histidinol-phosphatase: hisN (CP984_13365).
Step 9: L-Histidinol => L-Histidinal. L-Histidinol + NAD+ <=> L-Histidinal + NADH + H+ (R03012, EC 1.1.1.23). Catalysed by histidinol dehydrogenase: hisD (CP984_30635).
Step 10: L-Histidinal => L-Histidine. L-Histidinal + H2O + NAD+ <=> L-Histidine + NADH + H+ (R01163, EC 1.1.1.23). Catalysed by histidinol dehydrogenase: hisD.

[Reaction sequence 4]
Step 1: Chorismate => Anthranilate. Chorismate + Ammonia <=> Anthranilate + Pyruvate + H2O (R00985, EC 4.1.3.27). Catalysed by anthranilate synthase component I: CP984_09650, CP984_30730; anthranilate synthase component II: CP984_09645. Alternatively: Chorismate + L-Glutamine <=> Anthranilate + Pyruvate + L-Glutamate (R00986, EC 4.1.3.27). Catalysed by anthranilate synthase component I: CP984_09650, CP984_30730; anthranilate synthase component II: CP984_09645.
Step 2: Anthranilate => N-(5-Phospho-D-ribosyl)anthranilate. N-(5-Phospho-D-ribosyl)anthranilate + Diphosphate <=> Anthranilate + 5-Phospho-alpha-D-ribose 1-diphosphate (R01073, EC 2.4.2.18). Catalysed by anthranilate phosphoribosyltransferase: trpD (CP984_09635), trpD (CP984_30160).
Step 3: N-(5-Phospho-D-ribosyl)anthranilate <=> 1-(2-Carboxyphenylamino)-1-deoxy-D-ribulose 5-phosphate (R03509, EC 5.3.1.24). Catalysed by phosphoribosyl isomerase A: priA.
Step 4: 1-(2-Carboxyphenylamino)-1-deoxy-D-ribulose 5-phosphate => Indoleglycerol phosphate. 1-(2-Carboxyphenylamino)-1-deoxy-D-ribulose 5-phosphate <=> Indoleglycerol phosphate + CO2 + H2O (R03508, EC 4.1.1.48). Catalysed by indole-3-glycerol phosphate synthase: trpC (CP984_09630), trpC (CP984_30750).
Step 5: Indoleglycerol phosphate => L-Tryptophan. L-Serine + Indoleglycerol phosphate <=> L-Tryptophan + D-Glyceraldehyde 3-phosphate + H2O (R02722, EC 4.2.1.20). Catalysed by tryptophan synthase alpha chain: CP984_30765; tryptophan synthase beta chain: trpB (CP984_30760).

[Reaction sequence 5]
Step 1: Glycerone phosphate <=> D-Glyceraldehyde 3-phosphate. D-Glyceraldehyde 3-phosphate <=> Glycerone phosphate (R01015, EC 5.3.1.1). Catalysed by triosephosphate isomerase (TIM): CP984_31310.
Step 2: D-Glyceraldehyde 3-phosphate <=> 3-Phospho-D-glyceroyl phosphate. D-Glyceraldehyde 3-phosphate + Orthophosphate + NAD+ <=> 3-Phospho-D-glyceroyl phosphate + NADH + H+ (R01061, EC 1.2.1.12). Catalysed by glyceraldehyde 3-phosphate dehydrogenase (phosphorylating): CP984_04140, gap (CP984_31300).
Step 3: 3-Phospho-D-glyceroyl phosphate <=> 3-Phospho-D-glycerate. ATP + 3-Phospho-D-glycerate <=> ADP + 3-Phospho-D-glyceroyl phosphate (R01512, EC 2.7.2.3). Catalysed by phosphoglycerate kinase: pgk (CP984_31305).
Step 4: 3-Phospho-D-glycerate <=> 2-Phospho-D-glycerate. 2-Phospho-D-glycerate <=> 3-Phospho-D-glycerate (R01518, EC 5.4.2.11). Catalysed by 2,3-bisphosphoglycerate-dependent phosphoglycerate mutase: CP984_16345.
Step 5: 2-Phospho-D-glycerate <=> Phosphoenolpyruvate. 2-Phospho-D-glycerate <=> Phosphoenolpyruvate + H2O (R00658, EC 4.2.1.11). Catalysed by enolase 1/2/3: CP984_01265, CP984_24500.
Step 6: Phosphoenolpyruvate => Pyruvate. ATP + Pyruvate <=> ADP + Phosphoenolpyruvate (R00200, EC 2.7.1.40). Catalysed by pyruvate kinase: pyk (CP984_12190), pyk (CP984_30965).

[Reaction sequence 6]
Step 1: L-Aspartate => 4-Phospho-L-aspartate. Reaction R00480 (CP984_18075, CP984_38275), as in step 1 of reaction sequence 2.
Step 2: 4-Phospho-L-aspartate => L-Aspartate 4-semialdehyde. Reaction R02291 (CP984_18070, CP984_26830, CP984_38270), as in step 2 of reaction sequence 2.
Step 3: L-Aspartate 4-semialdehyde => L-Homoserine. L-Homoserine + NAD+ <=> L-Aspartate 4-semialdehyde + NADH + H+ (R01773, EC 1.1.1.3). Catalysed by homoserine dehydrogenase: CP984_12575. Alternatively: L-Homoserine + NADP+ <=> L-Aspartate 4-semialdehyde + NADPH + H+ (R01775, EC 1.1.1.3). Catalysed by homoserine dehydrogenase: CP984_12575.
Step 4: L-Homoserine => O-Phospho-L-homoserine. ATP + L-Homoserine <=> ADP + O-Phospho-L-homoserine (R01771, EC 2.7.1.39). Catalysed by homoserine kinase: CP984_12565.
Step 5: O-Phospho-L-homoserine => L-Threonine. O-Phospho-L-homoserine + H2O <=> L-Threonine + Orthophosphate (R01466, EC 4.2.3.1). Catalysed by threonine synthase: CP984_01195, CP984_12570, CP984_16115.

[Reaction sequence 7]
Step 1: L-Glutamate => N-Acetyl-L-glutamate. Acetyl-CoA + L-Glutamate <=> CoA + N-Acetyl-L-glutamate (R00259, EC 2.3.1.1). Catalysed by amino-acid N-acetyltransferase: CP984_17075; glutamate N-acetyltransferase / amino-acid N-acetyltransferase: argJ (CP984_33705); N-acetylglutamate synthase: CP984_13775.
Step 2: N-Acetyl-L-glutamate => N-Acetyl-L-glutamate 5-phosphate. ATP + N-Acetyl-L-glutamate <=> ADP + N-Acetyl-L-glutamate 5-phosphate (R02649, EC 2.7.2.8). Catalysed by acetylglutamate kinase: argB (CP984_33710).
Step 3: N-Acetyl-L-glutamate 5-phosphate => N-Acetyl-L-glutamate 5-semialdehyde. N-Acetyl-L-glutamate 5-semialdehyde + Orthophosphate + NADP+ <=> N-Acetyl-L-glutamate 5-phosphate + NADPH + H+ (R03443, EC 1.2.1.38). Catalysed by N-acetyl-gamma-glutamyl-phosphate reductase: CP984_33700.
Step 4: N-Acetyl-L-glutamate 5-semialdehyde => N-Acetylornithine. N-Acetylornithine + 2-Oxoglutarate <=> N-Acetyl-L-glutamate 5-semialdehyde + L-Glutamate (R02283, EC 2.6.1.11). Catalysed by acetylornithine/N-succinyldiaminopimelate aminotransferase: CP984_33715.
Step 5: N-Acetylornithine => L-Ornithine. N-Acetylornithine + L-Glutamate <=> L-Ornithine + N-Acetyl-L-glutamate (R02282, EC 2.3.1.35). Catalysed by glutamate N-acetyltransferase / amino-acid N-acetyltransferase: argJ.

[Reaction sequence 8]
Step 1: D-Fructose 6-phosphate + D-Glyceraldehyde 3-phosphate <=> D-Erythrose 4-phosphate + D-Xylulose 5-phosphate (R01067, EC 2.2.1.1). Catalysed by transketolase: CP984_05010, CP984_05525, CP984_05530, CP984_31355.
Step 2: D-Erythrose 4-phosphate + D-Fructose 6-phosphate <=> Sedoheptulose 7-phosphate + D-Glyceraldehyde 3-phosphate. Sedoheptulose 7-phosphate + D-Glyceraldehyde 3-phosphate <=> D-Erythrose 4-phosphate + D-Fructose 6-phosphate (R08575, EC 2.2.1.2). Catalysed by transaldolase: tal (CP984_31350).
Step 3: Sedoheptulose 7-phosphate + D-Glyceraldehyde 3-phosphate <=> D-Ribose 5-phosphate + D-Xylulose 5-phosphate (R01641, EC 2.2.1.1). Catalysed by transketolase: CP984_05010, CP984_05525, CP984_05530, CP984_31355.
Step 4: D-Xylulose 5-phosphate <=> D-Ribulose 5-phosphate. D-Ribulose 5-phosphate <=> D-Xylulose 5-phosphate (R01529, EC 5.1.3.1). Catalysed by ribulose-phosphate 3-epimerase: rpe (CP984_34345).
Step 5: D-Ribulose 5-phosphate <=> D-Ribose 5-phosphate. D-Ribose 5-phosphate <=> D-Ribulose 5-phosphate (R01056, EC 5.3.1.6). Catalysed by ribose 5-phosphate isomerase B: CP984_05215, CP984_26895.

[Reaction sequence 9]
Step 1: 3-Phospho-D-glycerate <=> 3-Phosphonooxypyruvate. 3-Phospho-D-glycerate + NAD+ <=> 3-Phosphonooxypyruvate + NADH + H+ (R01513, EC 1.1.1.95). Catalysed by D-3-phosphoglycerate dehydrogenase / 2-oxoglutarate reductase: CP984_04745, CP984_11545, CP984_37475.
Step 2: 3-Phosphonooxypyruvate <=> O-Phospho-L-serine. O-Phospho-L-serine + 2-Oxoglutarate <=> 3-Phosphonooxypyruvate + L-Glutamate (R04173, EC 2.6.1.52). Catalysed by phosphoserine aminotransferase: serC (CP984_06280), serC (CP984_15850).
Step 3: O-Phospho-L-serine => L-Serine. O-Phospho-L-serine + H2O <=> L-Serine + Orthophosphate (R00582, EC 3.1.3.3). Catalysed by phosphoserine phosphatase: CP984_19390, serB (CP984_31925).

[Reaction sequence 10]
Step 1: Oxaloacetate + Acetyl-CoA => Citrate. Citrate + CoA <=> Acetyl-CoA + H2O + Oxaloacetate (R00351, EC 2.3.3.1, 2.3.3.5). Catalysed by citrate synthase: CP984_09940, CP984_09945, CP984_15740, CP984_26345; 2-methylcitrate synthase: CP984_02320.
Step 2: Citrate => Isocitrate. Citrate <=> cis-Aconitate + H2O (R01325, EC 4.2.1.3). Catalysed by aconitate hydratase A / 2-methylisocitrate dehydratase: acnA (CP984_08765). Then: Isocitrate <=> cis-Aconitate + H2O (R01900, EC 4.2.1.3). Catalysed by aconitate hydratase A / 2-methylisocitrate dehydratase: acnA. Alternatively: Citrate <=> Isocitrate (R01324, EC 4.2.1.3). Catalysed by aconitate hydratase A / 2-methylisocitrate dehydratase: acnA.
Step 3: Isocitrate => 2-Oxoglutarate. Isocitrate + NADP+ <=> Oxalosuccinate + NADPH + H+ (R01899, EC 1.1.1.42). Catalysed by isocitrate dehydrogenase: CP984_15310, CP984_33630. Then: Oxalosuccinate <=> 2-Oxoglutarate + CO2 (R00268, EC 1.1.1.42). Catalysed by isocitrate dehydrogenase: CP984_15310, CP984_33630. Alternatively: Isocitrate + NADP+ <=> 2-Oxoglutarate + CO2 + NADPH + H+ (R00267, EC 1.1.1.42). Catalysed by isocitrate dehydrogenase: CP984_15310, CP984_33630.

[Reaction sequence 11]
Step 1: L-Glutamate => L-Glutamyl 5-phosphate. ATP + L-Glutamate <=> ADP + L-Glutamyl 5-phosphate (R00239, EC 2.7.2.11). Catalysed by glutamate 5-kinase: CP984_27100.
Step 2: L-Glutamyl 5-phosphate => L-Glutamate 5-semialdehyde. L-Glutamate 5-semialdehyde + Orthophosphate + NADP+ <=> L-Glutamyl 5-phosphate + NADPH + H+ (R03313, EC 1.2.1.41). Catalysed by glutamate-5-semialdehyde dehydrogenase: CP984_27110.
Step 3: L-Glutamate 5-semialdehyde => (S)-1-Pyrroline-5-carboxylate. L-Glutamate 5-semialdehyde <=> (S)-1-Pyrroline-5-carboxylate + H2O (R03314). Non-enzymatic.
Step 4: (S)-1-Pyrroline-5-carboxylate => L-Proline. L-Proline + NADP+ <=> (S)-1-Pyrroline-5-carboxylate + NADPH + H+ (R01251, EC 1.5.1.2). Catalysed by pyrroline-5-carboxylate reductase: proC (CP984_16870), CP984_17530.

[Reaction sequence 12]
Step 1: Carbamoyl phosphate + L-Ornithine => L-Citrulline. Carbamoyl phosphate + L-Ornithine <=> Orthophosphate + L-Citrulline (R01398, EC 2.1.3.3). Catalysed by ornithine carbamoyltransferase: argF (CP984_08955).
Step 2: L-Citrulline + L-Aspartate => N-(L-Arginino)succinate. ATP + L-Citrulline + L-Aspartate <=> AMP + Diphosphate + N-(L-Arginino)succinate (R01954, EC 6.3.4.5). Catalysed by argininosuccinate synthase: CP984_33775, CP984_40190.
Step 3: N-(L-Arginino)succinate => L-Arginine + Fumarate. N-(L-Arginino)succinate <=> Fumarate + L-Arginine (R01086, EC 4.3.2.1). Catalysed by argininosuccinate lyase: argH (CP984_33780).

[Reaction sequence 13]
Step 1: L-Serine => O-Acetyl-L-serine. L-Serine + Acetyl-CoA <=> O-Acetyl-L-serine + CoA (R00586, EC 2.3.1.30). Catalysed by serine O-acetyltransferase: CP984_05590.
Step 2: O-Acetyl-L-serine + Hydrogen sulfide => L-Cysteine. O-Acetyl-L-serine + Hydrogen sulfide <=> L-Cysteine + Acetate (R00897, EC 2.5.1.47). Catalysed by cysteine synthase: CP984_05595, CP984_30700, CP984_34815.

[Reaction sequence 14]
Step 1: L-Serine + L-Homocysteine => L-Cystathionine. L-Serine + L-Homocysteine <=> L-Cystathionine + H2O (R01290, EC 4.2.1.22). Catalysed by cystathionine beta-synthase: CP984_24610.
Step 2: L-Cystathionine => L-Cysteine. L-Cystathionine + H2O <=> L-Cysteine + Ammonia + 2-Oxobutanoate (R01001, EC 4.4.1.1). Catalysed by cystathionine gamma-lyase: CP984_19365.

[Reaction sequence 15 (genes listed for only part of it)]
Step 1: L-Aspartate => 4-Phospho-L-aspartate. Reaction R00480 (CP984_18075, CP984_38275), as in step 1 of reaction sequence 2.
Step 2: 4-Phospho-L-aspartate => L-Aspartate 4-semialdehyde. Reaction R02291 (CP984_18070, CP984_26830, CP984_38270), as in step 2 of reaction sequence 2.
Step 3: L-Aspartate 4-semialdehyde => L-Homoserine. Reaction R01773 (CP984_12575), as in step 3 of reaction sequence 6. Alternatively: Reaction R01775 (CP984_12575), as in step 3 of reaction sequence 6.
Step 4: L-Homoserine => O-Succinyl-L-homoserine. Reaction R01777.
Step 5: O-Succinyl-L-homoserine => L-Cystathionine. O-Succinyl-L-homoserine + L-Cysteine <=> L-Cystathionine + Succinate (R03260, EC 2.5.1.48). Catalysed by cystathionine gamma-synthase: CP984_14500, CP984_37570.
Step 6: From the product of step 3: L-Homoserine => O-Phospho-L-homoserine. Reaction R01771 (CP984_12565), as in step 4 of reaction sequence 6.
Step 7: O-Phospho-L-homoserine => L-Cystathionine. Reaction R13363.
Step 8: L-Cystathionine => L-Homocysteine. Reaction R01286.
Step 9: L-Homocysteine => L-Methionine. 5-Methyltetrahydrofolate + L-Homocysteine <=> Tetrahydrofolate + L-Methionine (R00946, EC 2.1.1.13). Catalysed by 5-methyltetrahydrofolate--homocysteine methyltransferase: metH (CP984_33210). Alternatively: 5-Methyltetrahydropteroyltri-L-glutamate + L-Homocysteine <=> Tetrahydropteroyltri-L-glutamate + L-Methionine (R04405, EC 2.1.1.14). Catalysed by 5-methyltetrahydropteroyltriglutamate--homocysteine methyltransferase: CP984_37495.

[Reaction sequence 16 (genes listed for only part of it)]
Step 1: Phosphoenolpyruvate + D-Erythrose 4-phosphate => 2-Dehydro-3-deoxy-D-arabino-heptonate 7-phosphate. Phosphoenolpyruvate + D-Erythrose 4-phosphate + H2O <=> 2-Dehydro-3-deoxy-D-arabino-heptonate 7-phosphate + Orthophosphate (R01826, EC 2.5.1.54). Catalysed by 3-deoxy-7-phosphoheptulonate synthase: CP984_09655, CP984_30305; 3-deoxy-7-phosphoheptulonate synthase: aroF (CP984_06575).
Step 2: 2-Dehydro-3-deoxy-D-arabino-heptonate 7-phosphate => 3-Dehydroquinate. 2-Dehydro-3-deoxy-D-arabino-heptonate 7-phosphate <=> 3-Dehydroquinate + Orthophosphate (R03083, EC 4.2.3.4). Catalysed by 3-dehydroquinate synthase: CP984_34200, aroB (CP984_40805).
Step 3: 3-Dehydroquinate => 3-Dehydroshikimate. 3-Dehydroquinate <=> 3-Dehydroshikimate + H2O (R03084, EC 4.2.1.10). Catalysed by 3-dehydroquinate dehydratase II: aroQ (CP984_34205).
Step 4: 3-Dehydroshikimate => Shikimate. Reaction R02413.
Step 5: Shikimate => Shikimate 3-phosphate. ATP + Shikimate <=> ADP + Shikimate 3-phosphate (R02412, EC 2.7.1.71). Catalysed by shikimate kinase: CP984_34195.
Step 6: Shikimate 3-phosphate => 5-O-(1-Carboxyvinyl)-3-phosphoshikimate. Phosphoenolpyruvate + Shikimate 3-phosphate <=> Orthophosphate + 5-O-(1-Carboxyvinyl)-3-phosphoshikimate (R03460, EC 2.5.1.19). Catalysed by 3-phosphoshikimate 1-carboxyvinyltransferase: aroA (CP984_13335), CP984_36725.
Step 7: 5-O-(1-Carboxyvinyl)-3-phosphoshikimate => Chorismate. 5-O-(1-Carboxyvinyl)-3-phosphoshikimate <=> Chorismate + Orthophosphate (R01714, EC 4.2.3.5). Catalysed by chorismate synthase: aroC (CP984_34190).

[Reaction sequence 17]
Step 1: Chorismate <=> Prephenate (R01715, EC 5.4.99.5). Catalysed by chorismate mutase: CP984_06615; chorismate mutase: CP984_15600, CP984_35305, CP984_36795; chorismate mutase: aroH (CP984_32245).
Step 2: Prephenate => Phenylpyruvate. Prephenate <=> Phenylpyruvate + H2O + CO2 (R01373, EC 4.2.1.51, 4.2.1.91). Catalysed by cyclohexadienyl dehydratase: CP984_07645; prephenate dehydratase: pheA (CP984_19085).
Step 3: Phenylpyruvate => L-Phenylalanine. L-Phenylalanine + 2-Oxoglutarate <=> Phenylpyruvate + L-Glutamate (R00694, EC 2.6.1.1, 2.6.1.9). Catalysed by aspartate aminotransferase: CP984_22120; histidinol-phosphate aminotransferase: hisC, CP984_30640, CP984_31665.

[Reaction sequence 18]
Step 1: Chorismate => Prephenate. Reaction R01715 (CP984_06615, CP984_15600, CP984_35305, CP984_36795, aroH), as in step 1 of reaction sequence 17.
Step 2: Prephenate => 3-(4-Hydroxyphenyl)pyruvate. Prephenate + NAD+ <=> 3-(4-Hydroxyphenyl)pyruvate + CO2 + NADH + H+ (R01728, EC 1.3.1.12). Catalysed by prephenate dehydrogenase: CP984_06490, CP984_32250.
Step 3: 3-(4-Hydroxyphenyl)pyruvate => L-Tyrosine. L-Tyrosine + 2-Oxoglutarate <=> 3-(4-Hydroxyphenyl)pyruvate + L-Glutamate (R00734, EC 2.6.1.1, 2.6.1.9). Catalysed by aspartate aminotransferase: CP984_22120; histidinol-phosphate aminotransferase: hisC, CP984_30640, CP984_31665.

[Reaction sequence 19 (genes listed for only part of it)]
Step 1: Pyruvate => (R)-2-Methylmalate. Reaction R07399.
Step 2: (R)-2-Methylmalate => 2-Methylmaleate. (R)-2-Methylmalate <=> 2-Methylmaleate + H2O (R03896, EC 4.2.1.35). Catalysed by 3-isopropylmalate/(R)-2-methylmalate dehydratase large subunit: leuC (CP984_09535), leuC (CP984_11290); 3-isopropylmalate/(R)-2-methylmalate dehydratase small subunit: leuD (CP984_09540), leuD (CP984_11285).
Step 3: 2-Methylmaleate => D-erythro-3-Methylmalate. 2-Methylmaleate + H2O <=> D-erythro-3-Methylmalate (R03898, EC 4.2.1.35). Catalysed by 3-isopropylmalate/(R)-2-methylmalate dehydratase large subunit: leuC; 3-isopropylmalate/(R)-2-methylmalate dehydratase small subunit: leuD.
Step 4: D-erythro-3-Methylmalate => 2-Oxobutanoate. 2-Oxobutanoate + CO2 + NADH + H+ <=> D-erythro-3-Methylmalate + NAD+ (R00994, EC 1.1.1.85). Catalysed by 3-isopropylmalate dehydrogenase: CP984_11505.

[Reaction sequence 20 (genes listed for only part of it)]
Step 1: D-Ribulose 5-phosphate + Formaldehyde <=> D-arabino-Hex-3-ulose 6-phosphate. Reaction R05338.
Step 2: D-arabino-Hex-3-ulose 6-phosphate <=> D-Fructose 6-phosphate. Reaction R05339.
Step 3: D-Fructose 6-phosphate <=> D-Fructose 1,6-bisphosphate. ATP + D-Fructose 6-phosphate <=> ADP + D-Fructose 1,6-bisphosphate (R00756, EC 2.7.1.11). Catalysed by ATP-dependent phosphofructokinase / diphosphate-dependent phosphofructokinase: CP984_12175, CP984_30280, CP984_37730.
Step 4: D-Fructose 1,6-bisphosphate <=> D-Glyceraldehyde 3-phosphate. D-Fructose 1,6-bisphosphate <=> Glycerone phosphate + D-Glyceraldehyde 3-phosphate (R01068, EC 4.1.2.13). Catalysed by fructose-bisphosphate aldolase, class II: CP984_06035, CP984_20740.

[Further reactions]
  L-Threonine => 2-Oxobutanoate. L-Threonine <=> 2-Oxobutanoate + Ammonia (R00996, EC 4.3.1.19). Catalysed by threonine dehydratase: CP984_14480, CP984_37855.
  L-Methionine => S-Adenosyl-L-methionine. Orthophosphate + Diphosphate + S-Adenosyl-L-methionine <=> ATP + L-Methionine + H2O (R00177, EC 2.5.1.6). Catalysed by S-adenosylmethionine synthetase: CP984_34300.
  L-Arginine => L-Ornithine + Urea. L-Arginine + H2O <=> L-Ornithine + Urea (R00551, EC 3.5.3.1). Catalysed by arginase: CP984_07000.
  L-Arogenate => L-Phenylalanine. L-Arogenate <=> L-Phenylalanine + H2O + CO2 (R00691, EC 4.2.1.51, 4.2.1.91). Catalysed by cyclohexadienyl dehydratase: CP984_07645; prephenate dehydratase: pheA.
  D-Ribose 5-phosphate => 5-Phospho-alpha-D-ribose 1-diphosphate. ATP + D-Ribose 5-phosphate <=> AMP + 5-Phospho-alpha-D-ribose 1-diphosphate (R01049, EC 2.7.6.1). Catalysed by ribose-phosphate pyrophosphokinase: CP984_24370.
  L-Aspartate 4-semialdehyde => L-2,4-Diaminobutanoate. L-Glutamate + L-Aspartate 4-semialdehyde <=> 2-Oxoglutarate + L-2,4-Diaminobutanoate (R06977, EC 2.6.1.76). Catalysed by diaminobutyrate-2-oxoglutarate transaminase: CP984_10140, ectB (CP984_31645).
  3-Methyl-2-oxobutanoic acid => alpha-Isopropylmalate. alpha-Isopropylmalate + CoA <=> Acetyl-CoA + 3-Methyl-2-oxobutanoic acid + H2O (R01213, EC 2.3.3.13). Catalysed by 2-isopropylmalate synthase: CP984_09625, CP984_11475, leuA (CP984_27495).
  alpha-Isopropylmalate => (2R,3S)-3-Isopropylmalate. (2R,3S)-3-Isopropylmalate <=> alpha-Isopropylmalate (R10170, EC 4.2.1.33). Catalysed by 3-isopropylmalate/(R)-2-methylmalate dehydratase large subunit: leuC; 3-isopropylmalate/(R)-2-methylmalate dehydratase small subunit: leuD.
  (2R,3S)-3-Isopropylmalate => 4-Methyl-2-oxopentanoate. (2R,3S)-3-Isopropylmalate + NAD+ <=> 4-Methyl-2-oxopentanoate + CO2 + NADH + H+ (R10052, EC 1.1.1.85). Catalysed by 3-isopropylmalate dehydrogenase: CP984_11505.
  L-Aspartate <=> Oxaloacetate. L-Aspartate + 2-Oxoglutarate <=> Oxaloacetate + L-Glutamate (R00355, EC 2.6.1.1). Catalysed by aspartate aminotransferase: CP984_22120.
  L-Aspartate => L-Asparagine. ATP + L-Aspartate + L-Glutamine + H2O <=> AMP + Diphosphate + L-Asparagine + L-Glutamate (R00578, EC 6.3.5.4). Catalysed by asparagine synthase (glutamine-hydrolysing): asnB (CP984_00460), CP984_02190, asnB (CP984_05605), asnB (CP984_16340), CP984_25320, asnB (CP984_35195), CP984_38680.
  L-Glutamate => L-Glutamine. ATP + L-Glutamate + Ammonia <=> ADP + Orthophosphate + L-Glutamine (R00253, EC 6.3.1.2). Catalysed by glutamine synthetase: CP984_05435, CP984_29640, glnA (CP984_29875), CP984_33410.
  L-Glutamine => L-Glutamate. 2 L-Glutamate + NADP+ <=> L-Glutamine + 2-Oxoglutarate + NADPH + H+ (R00114, EC 1.4.1.13). Catalysed by glutamate synthase (NADPH) large chain: CP984_30820; glutamate synthase (NADPH) small chain: CP984_30825.
  L-Threonine <=> Glycine. L-Threonine <=> Glycine + Acetaldehyde (R00751, EC 4.1.2.48). Catalysed by threonine aldolase: CP984_34585.
  Glycine <=> L-Serine. 5,10-Methylenetetrahydrofolate + Glycine + H2O <=> Tetrahydrofolate + L-Serine (R00945, EC 2.1.2.1). Catalysed by glycine hydroxymethyltransferase: CP984_11845, CP984_12525, CP984_15095.
  L-Serine => Pyruvate. L-Serine <=> Pyruvate + Ammonia (R00220, EC 4.3.1.17, 4.3.1.19). Catalysed by L-serine dehydratase: CP984_11855; threonine dehydratase: CP984_14480, CP984_37855.
  2-Oxoglutarate <=> L-Glutamate. L-Alanine + 2-Oxoglutarate <=> Pyruvate + L-Glutamate (R00258, EC 2.6.1.2). Catalysed by alanine-synthesizing transaminase: CP984_14400, CP984_35895.
  (S)-1-Pyrroline-5-carboxylate => L-Proline. L-Proline + NAD+ <=> (S)-1-Pyrroline-5-carboxylate + NADH + H+ (R01248, EC 1.5.1.2). Catalysed by pyrroline-5-carboxylate reductase: proC, CP984_17530.
  O-Phospho-L-serine => L-Cysteine. O-Phospho-L-serine + Hydrogen sulfide <=> L-Cysteine + Orthophosphate (R07274, EC 2.5.1.47). Catalysed by cysteine synthase: CP984_05595, CP984_30700, CP984_34815.
  O-Acetyl-L-serine => S-Sulfo-L-cysteine. O-Acetyl-L-serine + Thiosulfate <=> S-Sulfo-L-cysteine + Acetate (R03132, EC 2.5.1.144). Catalysed by S-sulfo-L-cysteine synthase (O-acetyl-L-serine-dependent): CP984_36180.
  L-Histidinol => L-Histidine. L-Histidinol + 2 NAD+ + H2O <=> L-Histidine + 2 NADH + 2 H+ (R01158, EC 1.1.1.23). Catalysed by histidinol dehydrogenase: hisD.
  L-Leucine <=> 4-Methyl-2-oxopentanoate. L-Leucine + 2-Oxoglutarate <=> 4-Methyl-2-oxopentanoate + L-Glutamate (R01090, EC 2.6.1.42). Catalysed by branched-chain amino acid aminotransferase: CP984_11500, CP984_33935.

Name of this pathway: Biosynthesis of amino acids - Streptomyces rimosus
KEGG pathway srim01230
Class: Pathway map

[Modules complete in this genome]
  Valine/isoleucine biosynthesis, pyruvate => valine / 2-oxobutanoate => isoleucine (M00019)
  Serine biosynthesis, glycerate-3P => serine (M00020)
  Cysteine biosynthesis, serine => cysteine (M00021)
  Tryptophan biosynthesis, chorismate => tryptophan (M00023)
  Histidine biosynthesis, PRPP => histidine (M00026)
  Ornithine biosynthesis, glutamate => ornithine (M00028)
  Ectoine biosynthesis, aspartate => ectoine (M00033)
  Cysteine biosynthesis, homocysteine + serine => cysteine (M00338)
  Citrate cycle, first carbon oxidation, oxaloacetate => 2-oxoglutarate (M00010)
  Glycolysis, core module involving three-carbon compounds (M00002)
  PRPP biosynthesis, ribose-5P => PRPP (M00005)
  Pentose phosphate pathway, non-oxidative phase, fructose-6P => ribose-5P (M00007)
  Proline biosynthesis, glutamate => proline (M00015)
  Lysine biosynthesis, succinyl-DAP pathway, aspartate => lysine (M00016)
  Threonine biosynthesis, aspartate => homoserine => threonine (M00018)
  Isoleucine biosynthesis, threonine => 2-oxobutanoate => isoleucine (M00570)
  Leucine biosynthesis, 2-oxoisovalerate => 2-oxoisocaproate (M00432)
  Arginine biosynthesis, ornithine => arginine (M00844)
